Arginine and proline metabolism in Pseudomonas stutzeri DSM 10701
Subsystem of AGORA2 Pseudomonas stutzeri DSM 10701, a genome-scale metabolic model of Pseudomonas stutzeri DSM 10701, version 2.01. It holds 25 reactions and 26 genes.
Reactions are grouped by the subsystem they have in other AGORA2 strains.

reaction | equation | compartment | EC | gene rule | PMID
5DOAN: 5-deoxyadenosine nuclosidase | 5-Deoxyadenosine + H2O -> 5-deoxyribose + Adenine | cytoplasm | - | - | -
ACOTA: acetylornithine transaminase | N(2)-acetyl-L-ornithine + 2-Oxoglutarate <-> 2-acetamido-5-oxopentanoate + L-glutamate | cytoplasm | 2.6.1.11 | 1123519.7.612_7.peg | -
GLU5K: glutamate 5-kinase | ATP + L-glutamate -> ADP + L-Glutamate 5-phosphate | cytoplasm | 2.7.2.11 | 1123519.7.3327.peg | -
G5SDr: Glutamate-5-semialdehyde dehydrogenase, reversible | L-Glutamate 5-phosphate + H+ + NADPH <-> L-Glutamate 5-semialdehyde + NADP+ + phosphate | cytoplasm | 1.2.1.41 | 1123519.7.3479.peg | -
ORNTAC: ornithine transacetylase | N(2)-acetyl-L-ornithine + L-glutamate <-> N-acetyl-L-glutamate(2-) + Ornithine | cytoplasm | 2.3.1.35 | 1123519.7.3732_17.peg | -
ACGK: acetylglutamate kinase | N-acetyl-L-glutamate(2-) + ATP -> N-acetyl-L-gamma-glutamyl phosphate(3-) + ADP | cytoplasm | 2.7.2.8 | 1123519.7.2957_19_1.peg | -
ADMDC: Adenosylmethionine Decarboxylase | S-Adenosyl-L-methionine + H+ -> S-Adenosylmethioninamine + CO2 | cytoplasm | 4.1.1.50 | - | -
AMID: amidase | 4-Guanidinobutanamide + H2O -> 4-Guanidinobutanoate + Ammonium | cytoplasm | 3.5.1.4 | PSJM300_RS13035 | -
AMID2: amidase | H2O + 2-Phenylacetamide -> Ammonium + phenylacetate | cytoplasm | 3.5.1.4 | PSJM300_RS13035 | -
AMID4: amidase | Acetamide + H2O -> Acetate + Ammonium | cytoplasm | 3.5.1.4 | PSJM300_RS13035 | -
AMID5: amidase | Acrylamide + H2O -> acrylate + Ammonium | cytoplasm | 3.5.1.4 | PSJM300_RS13035 | -
ARGDA: Arginine deiminase | L-arginine + H2O -> L-citrulline + Ammonium | cytoplasm | 3.5.3.6 | PSJM300_RS11145 | -
ARGDC: arginine decarboxylase | L-arginine + H+ -> agmatinium(2+) + CO2 | cytoplasm | 4.1.1.19 | PSJM300_RS16510 | -
AGMD: Agmantine deiminase | agmatinium(2+) + H2O -> N-Carbamoylputrescine + Ammonium | cytoplasm | 3.5.3.12 | PSJM300_RS18780 | -
NCPTRCA: N-Carbamoylputrescine amidase | H2O + 2 H+ + N-Carbamoylputrescine -> CO2 + Ammonium + Putrescine | cytoplasm | 3.5.1.53 | - | -
CBMKr: Carbamate kinase | ATP + CO2 + Ammonium <-> ADP + Carbamoyl phosphate + 2 H+ | cytoplasm | 2.7.2.2 | PSJM300_RS11155 | -
EHGLAT: L-Erythro-4-Hydroxyglutamate:2-Oxoglutarate Aminotransferase | 2-Oxoglutarate + erythro-4-hydroxy-L-glutamate(1-) -> 4-hydroxy-2-oxoglutarate(2-) + L-glutamate | cytoplasm | 2.6.1.1 | PSJM300_RS16335 or PSJM300_RS11455 or PSJM300_RS13335 or PSJM300_RS07625 or PSJM300_RS07545 | -
DDPGA: 2-dehydro-3-deoxy-phosphogluconate aldolase | 4-hydroxy-2-oxoglutarate(2-) <-> glyoxylate + Pyruvate | cytoplasm | 4.1.2.14 | PSJM300_RS12190 and PSJM300_RS12190 | -
MTAN: methylthioadenosine nucleosidase | 5-Methylthioadenosine + H2O -> 5-Methylthio-D-ribose + Adenine | cytoplasm | 3.2.2.16 | - | -
MTRI: 5-Methylthioribose-1-Phosphate Isomerase | 5-Methylthio-5-deoxy-D-ribose 1-phosphate <-> 5-Methylthio-5-deoxy-D-ribulose 1-phosphate | cytoplasm | 5.3.1.23 | PSJM300_RS11500 | -
P5CRyr: L-ProlineNADP+ 5-oxidoreductase | NADP+ + L-proline <-> 1-Pyrroline-5-carboxylate + 2 H+ + NADPH | cytoplasm | 1.5.1.2 | PSJM300_RS01580 | -
PRO1x: L-ProlineNAD+ 5-Oxidoreductase | NAD+ + L-proline -> 1-Pyrroline-5-carboxylate + 2 H+ + NADH | cytoplasm | 1.5.1.2, 1.5.99.8 | PSJM300_RS01580 | -
PROD2: Proline Dehydrogenase | FAD + L-proline -> 1-Pyrroline-5-carboxylate + FADH2 + H+ | cytoplasm | 1.5.-.-, 1.5.99.8 | PSJM300_RS00610 | -
PROD3: Proline dehydrogenase (trans-4-Hydroxy-L-proline) | trans-4-hydroxy-L-proline + FAD <-> L-1-Pyrroline-3-hydroxy-5-carboxylate + FADH2 + H+ | cytoplasm | 1.5.99.8 | PSJM300_RS00610 | -
UREA: urease | H2O + 2 H+ + Urea -> CO2 + 2 Ammonium | cytoplasm | 3.5.1.5 | (PSJM300_RS12605 and PSJM300_RS12610 and PSJM300_RS12600) or (PSJM300_RS12615 and PSJM300_RS12590 and PSJM300_RS12595 and PSJM300_RS12585) | -

Genes: 1123519.7.2957_19_1.peg, 1123519.7.612_7.peg, PSJM300_RS18780, PSJM300_RS13035, PSJM300_RS11145, PSJM300_RS16510, PSJM300_RS11155, PSJM300_RS12190, PSJM300_RS16335, PSJM300_RS11455, PSJM300_RS13335, PSJM300_RS07625, PSJM300_RS07545, 1123519.7.3479.peg, 1123519.7.3327.peg, PSJM300_RS11500, 1123519.7.3732_17.peg, PSJM300_RS01580, PSJM300_RS00610, PSJM300_RS12605, PSJM300_RS12610, PSJM300_RS12600, PSJM300_RS12615, PSJM300_RS12590, PSJM300_RS12595, PSJM300_RS12585